Path2Models BMID000000141957: Pentose and glucuronate interconversions
Organism: Simkania negevensis (strain ATCC VR-1471 / Z)
2 reactions and 6 genes.
The model assigns no subsystems; reactions are grouped by the KEGG pathway of their KEGG reaction, so a group may be only a fragment of its pathway. Arrows are two-way because the pipeline did not curate directions.

reaction | equation | compartment | EC | gene rule | PMID
MNXR4653_i: D-Ribulose-5-phosphate 3-epimerase | D-xylulose 5-phosphate(2-) <-> D-ribulose 5-phosphate(2-) | intracellular | 5.1.3.1 | SNE_A17480 or MetaCyc_GHY3_1781_MONOMER | -
MNXR24865_i: UDP-glucose:NAD+ 6-oxidoreductase | H2O + UDP-D-glucose(2-) + 2 NAD(+) <-> 3 H(+) + 2 NADH(2-) + UDP-alpha-D-glucuronate(3-) | intracellular | 1.1.1.22 | SNE_A01430 or SNE_A09440 or MetaCyc_GHY3_145_MONOMER or MetaCyc_GHY3_966_MONOMER | -

Genes: SNE_A17480, MetaCyc_GHY3_1781_MONOMER, SNE_A01430, SNE_A09440, MetaCyc_GHY3_145_MONOMER, MetaCyc_GHY3_966_MONOMER